One subsystem of SRR9220398.asm1 (Gibbons-Lab/2021_microbiome_course_data), a genome-scale metabolic model of an organism or community that the file does not name: 18 reactions and 13 genes.
The model file names no subsystems; reactions are grouped by the subsystem or pathway that their identifiers have in BiGG, VMH, KEGG or MetaCyc, so a group may be only a fragment of its pathway.

1. Aldehyde dehydrogenase  propanal  NAD
   H2O + NAD+ + Propanal → 2 H+ + NADH + Propionate (n-C3:0)  (cytosol)
   Genes: k141_1035_20

2. Aldehyde dehydrogenase  aminoacetaldehyde  NAD
   Aminoacetaldehyde C2H5NO + H2O + NAD+ → Glycine + 2 H+ + NADH  (cytosol)
   Genes: k141_1035_20

3. Aldehyde dehydrogenase  methylmalonate semialdehyde  NAD
   H2O + S Methylmalonate semialdehyde + NAD+ → 2 H+ + Methylmalonate + NADH  (cytosol)
   Genes: k141_1035_20

4. Aldehyde dehydrogenase  hexanal  NAD, EC 1.2.1.3, 1.2.1.36, 1.2.1.48, 1.2.1.5
   H2O + Hexanal + NAD+ → 2 H+ + Hexanoate (n-C6:0) + NADH  (cytosol)
   Genes: k141_1035_20

5. Arabinose reductase, EC 1.1.1.2, 1.1.1.21
   L-Arabinose + H+ + NADPH ⇌ L Arabinitol + NADP+  (cytosol)
   Genes: k141_93_26

6. Beta glucosidase  cellobiose, EC 3.2.1.21, 3.2.1.74
   Cellobiose + H2O → 2 D-Glucose  (extracellular space)
   Genes: k141_2_27 or k141_365_58

7. Beta glucosidase  methyl alpha D glucoside, EC 3.2.1.21
   H2O + Alpha Methyl D glucoside → D-Glucose + Methanol  (extracellular space)
   Genes: k141_365_58

8. Beta glucosidase, EC 3.2.1.21
   H2O + Beta Methylglucoside → D-Glucose + Methanol  (extracellular space)
   Genes: k141_365_58

9. FORAMD, EC 3.5.1.49
   Formamide + H2O → Formate + Ammonium  (cytosol)
   Genes: k141_432_23

10. Galactarate dehydratase, EC 4.2.1.42
   D Galactarate → 5 Dehydro 4 deoxy D glucarate + H2O  (cytosol)
   Genes: k141_1372_18

11. 5 dehydro 4 deoxyglucarate aldolase, EC 4.1.2.20
   5 Dehydro 4 deoxy D glucarate → 2 Hydroxy 3 oxopropanoate + Pyruvate  (cytosol)

12. 2 hydroxy 3 oxopropionate reductase  NAD, EC 1.1.1.60
   (R)-Glycerate + NAD+ ⇌ 2 Hydroxy 3 oxopropanoate + H+ + NADH  (cytosol)
   Genes: k141_616_51

13. Glyoxalate carboligase, EC 4.1.1.47
   2 Glyoxylate + H+ → 2 Hydroxy 3 oxopropanoate + CO2  (cytosol)
   Genes: k141_460_5

14. Gluconokinase, EC 2.7.1.12
   ATP + D Gluconate ⇌ 6-Phospho-D-gluconate + ADP + H+  (cytosol)
   Genes: k141_239_30

15. Inositol catabolic reactions  lumped
   2-Inosose + ATP → ADP + Dihydroxyacetone phosphate + 2 H+ + Malonate semialdehyde  (cytosol)
   Genes: k141_460_5 and k141_496_10

16. Maltodextrin glucosidase  dextrin
   Dextrin + 2 H2O → 2 D-Glucose  (cytosol)
   Genes: k141_634_11

17. B phosphoglucomutase, EC 5.4.2.6
   Beta D glucose 6 phosphate ⇌ Beta D Glucose 1 phosphate  (cytosol)
   Genes: k141_52_25

18. Salicin 6 phosphate glucohydrolase, EC 3.2.1.86
   H2O + Salicin 6-phosphate → 2 Hydroxymethyl phenol + D-Glucose 6-phosphate  (cytosol)
   Genes: k141_365_57 or k141_365_58 or (k141_365_57 and k141_365_58)

Subsystem: Carbohydrates and related molecules